One subsystem of AGORA2 Bacillus cereus BAG4X2 1, a genome-scale metabolic model of Bacillus cereus BAG4X2 1, version 2.01: 12 reactions and 26 genes.

- S-Alkyl-L-cysteine S-oxide <-> 2-aminoacrylic acid + Alkyl sulfenate in the cytosol. S-Alkyl-L-cysteine S-oxide alkyl-sulfenate-lyase, encoded by WP_000122270.1 or IEA_RS03530 or IEA_RS06705 or WP_001201921.1 or WP_001175860.1.
- Menaquinol 8 + Phosphoadenosine phosphosulfate -> 2 proton + Menaquinone 8 + adenosine 3,5-bismonophosphate(4-) + Sulfite in the cytosol. Adenosine phosphosulfate reductase (Menaquinol) (EC 1.8.4.8), encoded by 1053187.3.4093_12.peg.
- 3 Oxidized ferredoxin + 3 Water + Hydrogen sulfide <-> 3 Reduced ferredoxin + 2 proton + Sulfite in the cytosol. Sulfite reductase (ferredoxin) (EC 1.8.7.1), encoded by IEA_RS20150.
- 5 proton + 3 Nicotinamide adenine dinucleotide phosphate - reduced + Sulfite -> 3 Water + Hydrogen sulfide + 3 Nicotinamide adenine dinucleotide phosphate in the cytosol. sulfite reductase (NADPH2) (EC 1.8.1.2), encoded by 1053187.3.848_15.peg.
- 2 Reduced glutathione + thiosulfate(2-) <-> Oxidized glutathione + Hydrogen sulfide + Sulfite in the cytosol. Thiosulfate thiol sulfurtransferase, encoded by IEA_RS05840 or WP_001020759.1 or IEA_RS06015 or WP_000973768.1 or WP_000439899.1.
- 2 Aryl thiol + Hydroperoxide <-> Water + alcohol + Oxidized thiol-containing reductant (R-S-S-R) in the cytosol. thiol-containing-reductant:hydroperoxide oxidoreductase, encoded by WP_000633719.1 or WP_000924420.1.
- Acetoacetate + Coenzyme M + Nicotinamide adenine dinucleotide phosphate <-> Carbon dioxide + Nicotinamide adenine dinucleotide phosphate - reduced + 2-(2-Oxopropylthio)ethanesulfonate in the cytosol. 2-mercaptoethanesulfonate,acetoacetate:NADP+ oxidoreductase, encoded by WP_001288066.1.
- Water + S-Methyl-3-phospho-1-thio-D-glycerate <-> proton + S-Methyl-1-thio-D-glycerate + hydrogenphosphate in the cytosol. S-Methyl-3-phospho-1-thio-D-glycerate phosphohydrolase, encoded by IEA_RS16665 or WP_000288768.1.
- hydrogenphosphate + Sulfoacetaldehyde -> Acetyl phosphate + proton + Sulfite in the cytosol. Sulfoacetaldehyde acetyltransferase (EC 2.3.3.15), encoded by IEA_RS16135.
- Reduced FMN + O2 + Taurine -> Aminoacetaldehyde + FMN + Water + proton + Sulfite in the cytosol. FMN-dependent monooxygenase taurine, encoded by IEA_RS13330 or WP_000404867.1.
- Water + Phosphoadenosine phosphosulfate + Reduced thioredoxin -> AMP + 2 proton + hydrogenphosphate + Sulfite + Oxidized thioredoxin in the cytosol. AMP,sulfite:thioredoxin-disulfide oxidoreductase(adenosine-5-phosphosulfate-forming) (EC 1.8.4.10), encoded by IEA_RS20165 and IEA_RS20165.
- proton + Nicotinamide adenine dinucleotide phosphate - reduced + Oxidized thioredoxin <-> Nicotinamide adenine dinucleotide phosphate + Reduced thioredoxin in the cytosol. Thioredoxin reductase (EC 1.8.1.9), encoded by IEA_RS24425 or IEA_RS02415 or IEA_RS03430 or IEA_RS19810.

Genes: WP_000122270.1, IEA_RS03530, IEA_RS06705, WP_001201921.1, WP_001175860.1, 1053187.3.4093_12.peg, IEA_RS20150, WP_000633719.1, WP_000924420.1, WP_001288066.1, IEA_RS16665, WP_000288768.1, IEA_RS20165, IEA_RS16135, 1053187.3.848_15.peg, IEA_RS13330, WP_000404867.1, IEA_RS24425, IEA_RS02415, IEA_RS03430, IEA_RS19810, IEA_RS05840, WP_001020759.1, IEA_RS06015, WP_000973768.1, WP_000439899.1

Subsystem: Sulfur metabolism